# Novobiocin biosynthesis - Mycobacterium leprae Br4923
KEGG pathway mlb00401
Organism: Mycobacterium leprae Br4923 (Prokaryotes > Bacteria > Actinomycetota > Mycobacterium)
Derived from the reference map by orthology, which does not show that the pathway is active here.
Only part of this genome's gene assignments is listed here.
Class: Metabolism > Biosynthesis of other secondary metabolites

Reactions:
L-Tyrosine <=> 3-(4-Hydroxyphenyl)pyruvate. L-Tyrosine + 2-Oxoglutarate <=> 3-(4-Hydroxyphenyl)pyruvate + L-Glutamate (R00734, EC 2.6.1.9). Catalysed by histidinol-phosphate aminotransferase: hisC (MLBr01258).
Prephenate => 3-(4-Hydroxyphenyl)pyruvate. Prephenate + NAD+ <=> 3-(4-Hydroxyphenyl)pyruvate + CO2 + NADH + H+ (R01728, EC 1.3.1.12). Catalysed by prephenate dehydrogenase: MLBr02472.
